61648.5 (emmamglass/ProbioticsAndWomensHealth): Porphyrin and chlorophyll metabolism
Organism: Kluyvera intermedia
50 reactions and 63 genes.
The model file names no subsystems; reactions are grouped by the subsystem or pathway that their identifiers have in BiGG, VMH, KEGG or MetaCyc, so a group may be only a fragment of its pathway.
Gene identifiers with a prefix, such as aez:C3E78_12400, appear to be sequence matches in KEGG and can belong to other species.

- 4 Fe2+ + O2 + 4 H+ <=> 4 fe3 + 2 H2O in the cytosol. Ferroxidase, Iron Ii:Oxygen Oxidoreductase (EC 1.16.3.1), encoded by aez:C3E78_12400 or kin:AB182_27730 or dvn:HQ394_11640 or mmas:MYMAC_001868 or txi:TH3_14525.
- L-Glutamate1-semialdehyde <=> 5-Aminolevulinate in the cytosol. (S)-4-Amino-5-oxopentanoate 4,5-aminomutase (EC 5.4.3.8), encoded by snr:SNOUR_37845 or kin:AB182_20980.
- 2 5-Aminolevulinate => 2 H2O + H+ + Porphobilinogen in the cytosol. 5-Aminolevulinate hydro-lyase(adding 5-aminolevulinate and (EC 4.2.1.24), encoded by kin:AB182_20130 or brad:BF49_6537.
- 4 Porphobilinogen + H2O => Hydroxymethylbilane + 4 NH3 in the cytosol. (4-[2-carboxyethyl]-3-[carboxymethyl]pyrrol-2-yl)methyltransferase (hydrolysing) (EC 2.5.1.61, 4.3.1.8), encoded by kin:AB182_24160.
- Hydroxymethylbilane <=> H2O + UroporphyrinogenIII in the cytosol. Hydroxymethylbilane hydro-lyase(cyclizing) (EC 4.2.1.75), encoded by kin:AB182_24165.
- UroporphyrinogenIII + 2 S-Adenosyl-L-methionine <=> 2 S-Adenosyl-homocysteine + H+ + Precorrin 2 in the cytosol. Uroporphyrinogen Methyltransferase (EC 2.1.1.107), encoded by kin:AB182_27515 or mcun:NCTC10297_01190 or kin:AB182_24170 or kin:AB182_04580 or kin:AB182_08050.
- Precorrin 2 + S-Adenosyl-L-methionine <=> Precorrin 3A + S-Adenosyl-homocysteine + H+ in the cytosol. S-Adenosyl-L-methionine:precorrin-4 C20-methyltransferase (EC 2.1.1.130), encoded by kin:AB182_08220.
- Cobalt-precorrin 2 + S-Adenosyl-L-methionine <=> Cobalt-factor III + S-Adenosyl-homocysteine + H+ in the cytosol. S-adenosyl-L-methionine:cobalt-factor-II C20-methyltransferase (EC 2.1.1.151), encoded by kin:AB182_08220.
- Cobalt-precorrin 5B + S-Adenosyl-L-methionine <=> Cobalt-precorrin 6 + S-Adenosyl-homocysteine + H+ in the cytosol. S-Adenosyl-L-Methionine:Cobalt-Precorrin-5B (C1)-Methyltransferase (EC 2.1.1.195), encoded by fpra:CG447_11805 or kin:AB182_08180 or fpr:FP2_02770 or fpa:FPR_29210 or pth:PTH_0951.
- Precorrin 4 + S-Adenosyl-L-methionine <=> Precorrin 5 + S-Adenosyl-homocysteine + H+ in the cytosol. S-adenosyl-L-methionine:precorrin-4 C11 methyltransferase (EC 2.1.1.133), encoded by kin:AB182_08195.
- Cobalt-precorrin 4 + S-Adenosyl-L-methionine <=> Cobalt-precorrin 5 + S-Adenosyl-homocysteine in the cytosol. Precorrin-4 C11-Methyltransferase (EC 2.1.1.133), encoded by kin:AB182_08195.
- Precorrin 6B + 2 S-Adenosyl-L-methionine <=> Precorrin 8 + CO2 + 2 S-Adenosyl-homocysteine + 2 H+ in the cytosol. S-Adenosyl-L-Methionine:1-Precorrin-6Y C5,15-Methyltransferase (C-12-Decarboxylating) (EC 2.1.1.132), encoded by pmad:BAY61_06095.
- Precorrin 3B + S-Adenosyl-L-methionine <=> Precorrin 4 + S-Adenosyl-homocysteine + 2 H+ in the cytosol. S-Adenosyl-L-methionine:precorrin-3B C17-methyltransferase (EC 2.1.1.131), encoded by kin:AB182_08205.
- Cobalt-precorrin 3 + S-Adenosyl-L-methionine <=> Cobalt-precorrin 4 + S-Adenosyl-homocysteine + H+ in the cytosol. precorrin-3B C17-methyltransferase (EC 2.1.1.131), encoded by kin:AB182_08205.
- H2O + S-Adenosyl-L-methionine + Precorrin 5 <=> S-Adenosyl-homocysteine + Acetate + 2 H+ + Precorrin 6A in the cytosol. Precorrin 5 <=> Precorrin 6X (EC 2.1.1.152), encoded by mbry:B1812_16085.
- NADP + Precorrin 6B <=> Precorrin 6A + NADPH + H+ in the cytosol. precorrin-6Y:NADP+ oxidoreductase (EC 1.3.1.54), encoded by kin:AB182_08210.
- 3 H+ + Precorrin 8 <=> Hydrogenobyrinate in the cytosol. Precorrin 8X 11,12-methylmutase (EC 5.4.1.2, 5.4.99.61), encoded by kin:AB182_08175.
- Hydrogenobyrinate + 2 H2O + 2 ATP + 2 L-Glutamine <=> 2 ADP + 2 Phosphate + 2 L-Glutamate + 2 H+ + Hydrogenobyrinate diamide in the cytosol. rxn06887 (EC 6.3.5.9), encoded by kin:AB182_08165.
- 4 H2O + 4 ATP + 4 L-Glutamine + Adenosyl cobyrinate diamide <=> Adenosylcobyric acid + 4 ADP + 4 Phosphate + 4 L-Glutamate + 4 H+ in the cytosol. adenosylcobyric acid synthase (glutamine-hydrolysing) (EC 6.3.5.10), encoded by kin:AB182_08245.
- Cobyrinate + 2 H2O + 2 ATP + 2 L-Glutamine <=> 2 ADP + 2 Phosphate + 2 L-Glutamate + 2 H+ + Cob(II)yrinate diamide in the cytosol. Cobyrinate:L-Glutamine Amido-Ligase (Adp-Forming) (EC 6.3.5.11), encoded by kin:AB182_08165.
- Co2+ + Hydrogenobyrinate diamide + H2O + ATP <=> Cob(II)yrinate diamide + ADP + Phosphate + 5 H+ in the cytosol. Hydrogenobyrinic-Acid-A,C-Diamide:Cobalt Cobalt-Ligase (Adp-Forming) (EC 6.6.1.2), encoded by pmr:PMI2441 or ecv:APECO1_O1R35.
- (R)-1-Aminopropan-2-yl phosphate + Adenosylcobyric acid + ATP <=> ADP + Phosphate + H+ + Adenosyl cobinamide phosphate in the cytosol. Adenosylcobinamide-Phosphate Synthase (EC 6.3.1.10), encoded by thv:ADU37_CDS17790 or cari:FNU76_15385 or kin:AB182_08170.
- GTP + Adenosyl cobinamide <=> GDP + Adenosyl cobinamide phosphate + H+ in the cytosol. rxn04413 (EC 2.7.1.156), encoded by reb:XU06_25785 or kin:AB182_08250.
- GTP + Adenosyl cobinamide phosphate <=> Adenosylcobinamide-GDP + PPi in the cytosol. Adenosyl cobinamide phosphate guanyltransferase (EC 2.7.7.62), encoded by reb:XU06_25785 or kin:AB182_08250.
- alpha-Ribazole + Adenosylcobinamide-GDP <=> H+ + GMP + Calomide in the cytosol. Cobs (EC 2.7.8.26), encoded by kin:AB182_08255.
- Cbl + ATP <=> Calomide + Triphosphate in the cytosol. Atp:Cob(I)Alamin Co-Beta-Adenosyltransferase (EC 2.5.1.17), encoded by kin:AB182_13115 or tto:Thethe_02117.
- Cobinamide + ATP <=> Triphosphate + Adenosyl cobinamide in the cytosol. ATP:cobinamide Cobeta-adenosyltransferase (EC 2.5.1.17), encoded by kin:AB182_13115 or tto:Thethe_02117.
- Cob(I)yrinate diamide + ATP <=> Adenosyl cobyrinate diamide + Triphosphate in the cytosol. ATP:cob(I)yrinic acid-a,c-diamide Cobeta-adenosyltransferase (EC 2.5.1.17), encoded by kin:AB182_13115 or tto:Thethe_02117.
- Adenosyl cobinamide + ATP <=> Adenosyl cobinamide phosphate + ADP + H+ in the cytosol. Adenosyl cobinamide kinase (EC 2.7.1.156), encoded by reb:XU06_25785 or kin:AB182_08250.
- 1-Aminopropan-2-ol + ATP + Adenosylcobyric acid <=> ADP + Phosphate + H+ + Adenosyl cobinamide in the cytosol. adenosylcobyric acid:(R)-1-aminopropan-2-ol ligase (ADP-forming) (EC 6.3.1.10), encoded by thv:ADU37_CDS17790 or cari:FNU76_15385 or kin:AB182_08170.
- H2O + Cobalt-precorrin 5 <=> H+ + Acetaldehyde + Cobalt-precorrin 5B in the cytosol. Cobalt-Precorrin5A Hydrolase (EC 3.7.1.12), encoded by kin:AB182_08200.
- NADPH + 2 H+ + Cobalt-precorrin 6 <=> Cobalt-precorrin 6B + NADP in the cytosol. precorrin-6A reductase (EC 1.3.1.54), encoded by kin:AB182_08210.
- NAD + Precorrin 2 <=> NADH + 2 H+ + Sirohydrochlorin in the cytosol. S-Adenosyl-L-methionine:uroporphyrin-III C-methyltransferase (EC 1.3.1.76), encoded by kin:AB182_27515 or mcun:NCTC10297_01190 or kin:AB182_04580.
- Sirohydrochlorin + Co2+ <=> 2 H+ + Cobalt-precorrin 2 in the cytosol. Anaerobic Cobalt Chelatase (EC 4.99.1.3), encoded by kin:AB182_08215 or kal:KALB_1452.
- Sirohydrochlorin + Fe2+ <=> Siroheme + 2 H+ in the cytosol. Sirohydrochlorin Ferrochelatase (EC 4.99.1.4), encoded by kin:AB182_27515 or mcun:NCTC10297_01190 or kin:AB182_04580.
- 4 H+ + UroporphyrinogenIII => 4 CO2 + CoproporphyrinogenIII in the cytosol. Uroporphyrinogen Iii Decarboxylase (EC 4.1.1.37), encoded by kin:AB182_23750.
- CoproporphyrinogenIII + 2 S-Adenosyl-L-methionine <=> 2 L-Methionine + 2 5'-Deoxyadenosine + 2 CO2 + ProtoporphyrinogenIX in the cytosol. Coproporphyrinogen-Iii:S-Adenosyl-L-Methionine Oxidoreductase(Decarboxylating) (EC 1.3.98.3, 1.3.99.22), encoded by dmt:DESME_10785 or bhan:CGC63_04135 or csr:Cspa_c34350 or kin:AB182_24995.
- ProtoporphyrinogenIX + 3 mql7 <=> Protoporphyrin + 3 Menaquinol in the cytosol. protoporphyrinogen IX:menaquinone oxidoreductase (EC 1.3.5.3), encoded by kin:AB182_23925.
- Mg + H2O + ATP + Protoporphyrin <=> Mg-protoporphyrin IX + ADP + Phosphate + 3 H+ in the cytosol. Magnesium-protoporphyrin IX chelatase (EC 6.6.1.1), encoded by nno:NONO_c55210 or mfo:Metfor_0883.
- Protoporphyrin + Fe2+ <=> Heme + 2 H+ in the cytosol. FCLT (EC 4.99.1.1), encoded by kin:AB182_19500.
- H2O + Heme + Farnesyldiphosphate <=> hemeO + PPi + H+ in the cytosol. Heme O Biosynthesis (EC 2.5.1.-), encoded by kin:AB182_19820.
- O2 + 2 H+ + CoproporphyrinogenIII => 2 H2O + 2 CO2 + ProtoporphyrinogenIX in the cytosol. Coproporphyrinogen Iii Oxidase (EC 1.3.3.3), encoded by kin:AB182_06255.
- 2 Bilirubin + O2 => 2 Biliverdin + 2 H2O in the cytosol. Bilirubin:oxygen oxidoreductase (EC 1.3.3.5), encoded by pue:FV140_01735.
- UroporphyrinogenI + 4 H+ => CoproporphyrinogenI + 4 CO2 in the cytosol. RXN-10642 (EC 4.1.1.37), encoded by kin:AB182_23750.
- 2 Vitamin B12r + 2 H2O + NAD + H+ <=> 2 Aquacobalamin + NADH in the cytosol. NADH:cob(III)alamine oxidoreductase (EC 1.16.1.3), encoded by mety:MRY16398_53990.
- Dimethylbenzimidazole + Nicotinate ribonucleotide <=> H+ + Niacin + alpha-Ribazole 5'-phosphate in the cytosol. CobT (EC 2.4.2.21), encoded by bpsa:BBU_1201 or kin:AB182_08260 or bpl:BURPS1106A_1037.
- alpha-Ribazole 5'-phosphate + H2O => alpha-Ribazole + Phosphate in the cytosol. alpha-ribazole 5-phosphate phosphatase (EC 3.1.3.73), encoded by kre:GWK63_00375 or kin:AB182_17905.
- ATP + L-Threonine <=> ADP + H+ + L-Threonine phosphate in the cytosol. threonine-phosphate synthase (EC 2.7.1.-, 2.7.1.177), encoded by kin:AB182_08045.
- L-Threonine phosphate + H+ => CO2 + (R)-1-Aminopropan-2-yl phosphate in the cytosol. L-threonine-O-3-phosphate carboxy-lyase (EC 4.1.1.81), encoded by kin:AB182_17900.
- Cobalt-precorrin 8 <=> H+ + Cobyrinate in the cytosol. precorrin-8X methylmutase (EC 5.4.1.2, 5.4.99.60), encoded by kin:AB182_08175.